One subsystem of Path2Models BMID000000142059, a genome-scale metabolic model of Pseudomonas putida ND6: 20 reactions and 18 genes.
The model assigns no subsystems; reactions are grouped by the KEGG pathway of their KEGG reaction, so a group may be only a fragment of its pathway. Arrows are two-way because the pipeline did not curate directions.

reaction | equation | compartment | EC | gene rule | PMID
D-fructose-1,6-bisphosphate D-glyceraldehyde-3-phosphate-lyase (glycerone-phosphate-forming) | D-fructofuranose 1,6-bisphosphate(4-) <-> D-glyceraldehyde 3-phosphate + glycerone phosphate | intracellular | 4.1.2.13 | YSA_04016 | -
D-glyceraldehyde-3-phosphate:NAD+ oxidoreductase (phosphorylating) | H(+) + NADH(2-) + 3-phosphonato-D-glyceroyl phosphate(4-) <-> D-glyceraldehyde 3-phosphate + NAD(+) + phosphate | intracellular | 1.2.1.12, 1.2.1.13, 1.2.1.59 | YSA_00655 or YSA_01477 or YSA_07098 | -
D-glyceraldehyde-3-phosphate aldose-ketose-isomerase | glycerone phosphate <-> D-glyceraldehyde 3-phosphate | intracellular | 5.3.1.1 | YSA_03395 | -
Sedoheptulose-7-phosphate:D-glyceraldehyde-3-phosphate glycolaldehyde transferase | sedoheptulose 7-phosphate(2-) + D-glyceraldehyde 3-phosphate <-> D-xylulose 5-phosphate(2-) + D-ribose 5-phosphate | intracellular | 2.2.1.1 | YSA_04026 or YSA_04973 or YSA_04975 | -
D-ribose-5-phosphate aldose-ketose-isomerase | D-ribulose 5-phosphate(2-) <-> D-ribose 5-phosphate | intracellular | 5.3.1.20, 5.3.1.6 | YSA_04428 | -
D-Ribulose-5-phosphate 3-epimerase | D-xylulose 5-phosphate(2-) <-> D-ribulose 5-phosphate(2-) | intracellular | 5.1.3.1 | YSA_05841 | -
D-Fructose 6-phosphate:D-glyceraldehyde-3-phosphate glycolaldehyde transferase | D-xylulose 5-phosphate(2-) + D-erythrose 4-phosphate(2-) <-> D-glyceraldehyde 3-phosphate + beta-D-fructofuranose 6-phosphate(2-) | intracellular | 2.2.1.1 | YSA_04026 or YSA_04973 or YSA_04975 | -
D-glyceraldehyde-3-phosphate:NADP+ oxidoreductase (phosphorylating) | H(+) + 3-phosphonato-D-glyceroyl phosphate(4-) + NADPH <-> NADP(+) + D-glyceraldehyde 3-phosphate + phosphate | intracellular | 1.2.1.13, 1.2.1.59 | YSA_00655 or YSA_01477 or YSA_07098 | -
(S)-Malate:NADP+ oxidoreductase(oxaloacetate-decarboxylating) | CO(2) + pyruvate + NADPH <-> NADP(+) + (S)-malate | intracellular | 1.1.1.38, 1.1.1.39, 1.1.1.40, 4.1.1.3 | YSA_04307 | -
(S)-malate:NAD+ oxidoreductase | H(+) + NADH(2-) + oxaloacetate <-> NAD(+) + (S)-malate | intracellular | 1.1.1.299, 1.1.1.37, 1.1.1.38 | YSA_06385 | -
(S)-malate:NAD+ oxidoreductase (decarboxylating) | NAD(+) + (S)-malate <-> NADH(2-) + CO(2) + pyruvate | intracellular | 1.1.1.38, 1.1.1.39, 1.1.1.40, 4.1.1.3 | YSA_04307 | -
ATP:oxaloacetate carboxy-lyase (transphosphorylating;phosphoenolpyruvate-forming) | CO(2) + ADP + phosphoenolpyruvate <-> ATP + oxaloacetate | intracellular | 4.1.1.49 | YSA_05490 or YSA_02639 | -
phosphate:oxaloacetate carboxy-lyase (adding phosphate;phosphoenolpyruvate-forming) | H(+) + oxaloacetate + phosphate <-> CO(2) + H2O + phosphoenolpyruvate | intracellular | 4.1.1.31 | YSA_02639 or YSA_05490 | -
3-phospho-D-glycerate carboxy-lyase (dimerizing; D-ribulose-1,5-bisphosphate-forming) | 2 H(+) + 2 3-phospho-D-glycerate <-> D-ribulose 1,5-bisphosphate(4-) + CO(2) + H2O | intracellular | 4.1.1.39 | YSA_08807 | -
(S)-malate:NADP+ oxidoreductase | H(+) + oxaloacetate + NADPH <-> NADP(+) + (S)-malate | intracellular | 1.1.1.299, 1.1.1.82 | YSA_06385 | -
L-Aspartate:2-oxoglutarate aminotransferase | oxaloacetate + L-glutamate <-> 2-oxoglutarate + L-aspartate(1-) | intracellular | 2.6.1.1 | YSA_02012 | -
L-Alanine:2-oxoglutarate aminotransferase | pyruvate + L-glutamate <-> 2-oxoglutarate + L-alanine zwitterion | intracellular | 2.6.1.2 | YSA_02012 | -
D-Fructose-1,6-bisphosphate 1-phosphohydrolase | H2O + D-fructofuranose 1,6-bisphosphate(4-) <-> beta-D-fructofuranose 6-phosphate(2-) + phosphate | intracellular | 3.1.3.11 | YSA_04183 | -
Sedoheptulose 1,7-bisphosphate D-glyceraldehyde-3-phosphate-lyase | D-erythrose 4-phosphate(2-) + glycerone phosphate <-> sedoheptulose 1,7-bisphosphate(4-) | intracellular | 4.1.2.-, 4.1.2.13 | YSA_04016 | -
ATP:3-phospho-D-glycerate 1-phosphotransferase | 3-phosphonato-D-glyceroyl phosphate(4-) + ADP <-> 3-phospho-D-glycerate + ATP | intracellular | 2.7.2.3 | YSA_04022 | -

Genes: YSA_04016, YSA_00655, YSA_01477, YSA_07098, YSA_03395, YSA_04183, YSA_04022, YSA_05490, YSA_02639, YSA_06385, YSA_04026, YSA_04973, YSA_04975, YSA_04428, YSA_05841, YSA_02012, YSA_04307, YSA_08807

Subsystem: Carbon fixation in photosynthetic organisms